One subsystem of Gut microbiome atlas model msp_0367, a genome-scale metabolic model of Ruminococcus champanellensis (metagenomic species pangenome msp_0367): 5 reactions.
The model file names no subsystems; reactions are grouped by the subsystem or pathway that their identifiers have in BiGG, VMH, KEGG or MetaCyc, so a group may be only a fragment of its pathway.

reaction | equation | compartment | EC | gene rule | PMID
4-Carboxymethylenebut-2-en-4-olide lactonohydrolase | H2O + 4-Carboxymethylenebut-2-en-4-olide => H+ + Maleylacetate | cytosol | 3.1.1.45 | - | -
Protoanemonin lactonohydrolase | H2O + Protoanemonin => H+ + cis-Acetylacrylate | cytosol | 3.1.1.45 | - | -
rxn03801 | H2O + cis-2-Chlorodienelactone => H+ + 2-Chloromaleylacetate | cytosol | 3.1.1.45 | - | -
4-carboxymethylenebut-2-en-4-olide lactonohydrolase | H2O + 2,5-Dichloro-carboxymethylenebut-2-en-4-olide => H+ + 2,5-Dichloro-4-oxohex-2-enedioate | cytosol | 3.1.1.45 | - | -
4-carboxymethylenebut-2-en-4-olide lactonohydrolase | H2O + trans-4-Carboxymethylenebut-2-en-4-olide => H+ + Maleylacetate | cytosol | 3.1.1.45 | - | -

Subsystem: Chlorocyclohexane and chlorobenzene degradation